Model Exported from COBRA Toolbox (emilpaulitz/PCM): Shikimate Pathway
Organism: an organism or community that the file does not name
7 reactions and 8 genes.

1. 5-O-(1-Carboxyvinyl)-3-phosphoshikimate phosphate-lyase (chorismate-forming) (R01714), EC 4.2.3.5
   5-Enolpyruvyl-shikimate-3-phosphate => Orthophosphate + Chorismate  (chloroplast)
   Genes: ATN13_1G44150

2. Phosphoenolpyruvate:D-erythrose-4-phosphate C-(1-carboxyvinyl)transferase (phosphate hydrolysing, 2-carboxy-2-oxoethyl-forming) (R01826), EC 2.5.1.54
   H2O, water + Phosphoenolpyruvate + Erythrose 4-phosphate <=> Orthophosphate + 3-Deoxy-D-arabino-heptulosonate-7-phosphate  (chloroplast)
   Genes: ATN13_1G30890 or ATN13_4G40690 or ATN13_4G47120

3. 2-Dehydro-3-deoxy-D-arabino-heptonate 7-phosphate phosphate-lyase (cyclyzing) (R03083), EC 4.2.3.4
   3-Deoxy-D-arabino-heptulosonate-7-phosphate => Orthophosphate + 3-Dehydroquinate  (chloroplast)
   Genes: ATN13_5G65050

4. 3-dehydroquinate hydro-lyase (R03084), EC 4.2.1.10
   3-Dehydroquinate <=> H2O, water + 3-Dehydroshikimate  (chloroplast)
   Genes: ATN13_3G15550

5. shikimate:NADP+ 3-oxidoreductase (R02413), EC 1.1.1.25, 1.1.1.282
   Nicotinamide adenine dinucleotide phosphate - reduced + H+, proton + 3-Dehydroshikimate => Nicotinamide adenine dinucleotide phosphate + Shikimate  (chloroplast)
   Genes: ATN13_3G15550

6. SA kinase (SAK_h), EC 2.7.1.71
   Adenosine 5-triphosphate + Shikimate => Adenosine 5-diphosphate + H+, proton + Shikimate 3-phosphate  (chloroplast)

7. phosphoenolpyruvate:3-phosphoshikimate 5-O-(1-carboxyvinyl)-transferase (R03460), EC 2.5.1.19
   Phosphoenolpyruvate + Shikimate 3-phosphate <=> Orthophosphate + 5-Enolpyruvyl-shikimate-3-phosphate  (chloroplast)
   Genes: ATN13_1G44140 or ATN13_2G44410